Pentose and glucuronate interconversions in Oscillibacter sp. KLE 1728
Subsystem of . (ModelSEED/MicrobiomeNotebooks), a genome-scale metabolic model of Oscillibacter sp. KLE 1728. It holds 7 reactions and 9 genes.
The model file names no subsystems; reactions are grouped by the subsystem or pathway that their identifiers have in BiGG, VMH, KEGG or MetaCyc, so a group may be only a fragment of its pathway.

- ATP + D-Ribulose => ADP + H+ + D-Ribulose5-phosphate in the cytosol. ATP:D-ribulose 5-phosphotransferase (EC 2.7.1.16, 2.7.1.47), encoded by NMLDCG_14220.
- L-Arabinose <=> L-Ribulose in the cytosol. L-Arabinose aldose-ketose-isomerase (EC 5.3.1.4), encoded by NMLDCG_14225.
- ATP + L-Ribulose => ADP + H+ + L-ribulose-5-phosphate in the cytosol. ATP:L-ribulose 5-phosphotransferase (EC 2.7.1.16), encoded by NMLDCG_14220.
- L-ribulose-5-phosphate <=> D-Xylulose5-phosphate in the cytosol. L-ribulose-5-phosphate 4-epimerase (EC 5.1.3.4), encoded by NMLDCG_14230.
- D-Altronate => H2O + 2-keto-3-deoxygluconate in the cytosol. D-altronate hydro-lyase (2-dehydro-3-deoxy-D-gluconate-forming) (EC 4.2.1.7), encoded by NMLDCG_01465 or NMLDCG_01470 or NMLDCG_02835 or NMLDCG_09390 or NMLDCG_15125.
- NAD + 2-keto-3-deoxygluconate <=> NADH + H+ + 2,5-Diketo-3-deoxy-D-gluconate in the cytosol. 2-Dehydro-3-deoxy-D-gluconate:NAD+ 5-oxidoreductase (EC 1.1.1.125, 1.1.1.127), encoded by NMLDCG_09250.
- H2O + 2 NAD + UDP-glucose => 2 NADH + 3 H+ + UDPglucuronate in the cytosol. UDP-glucose:NAD+ 6-oxidoreductase (EC 1.1.1.22), no gene assigned.

Genes: NMLDCG_14230, NMLDCG_14220, NMLDCG_14225, NMLDCG_09250, NMLDCG_01465, NMLDCG_01470, NMLDCG_02835, NMLDCG_09390, NMLDCG_15125